# Valine, leucine and isoleucine degradation - Moraxella sp. DOX410
KEGG pathway mow00280
Organism: Moraxella sp. DOX410 (Prokaryotes > Bacteria > other Gammaproteobacteria > Moraxella)
The steps and any description are KEGG's general ones. This genome's genes are matched to them by orthology.
Only part of this genome's gene assignments is listed here.
Class: Metabolism > Amino acid metabolism

## Reactions
- Enzyme N6-(dihydrolipoyl)lysine => Enzyme N6-(lipoyl)lysine. Enzyme N6-(dihydrolipoyl)lysine + NAD+ <=> Enzyme N6-(lipoyl)lysine + NADH + H+ (R07618, EC 1.8.1.4). Catalysed by dihydrolipoyl dehydrogenase: lpdA (RNZ41_01205).
- 3-Methylbutanoyl-CoA => 3-Methylcrotonyl-CoA. 3-Methylbutanoyl-CoA + FAD <=> 3-Methylcrotonyl-CoA + FADH2 (R04095, EC 1.3.8.7). Catalysed by acyl-CoA dehydrogenase: RNZ41_06840.
- 3-Methylcrotonyl-CoA => 3-Methylglutaconyl-CoA. ATP + 3-Methylcrotonyl-CoA + HCO3- <=> ADP + Orthophosphate + 3-Methylglutaconyl-CoA (R04138, EC 6.4.1.4). Catalysed by 3-methylcrotonyl-CoA carboxylase alpha subunit: RNZ41_00430.
- (S)-2-Methylbutanoyl-CoA => 2-Methylbut-2-enoyl-CoA. (S)-2-Methylbutanoyl-CoA + Acceptor <=> 2-Methylbut-2-enoyl-CoA + Reduced acceptor (R03172, EC 1.3.8.7). Catalysed by acyl-CoA dehydrogenase: RNZ41_06840.
- 2-Methylbut-2-enoyl-CoA => (2S,3S)-3-Hydroxy-2-methylbutanoyl-CoA. (2S,3S)-3-Hydroxy-2-methylbutanoyl-CoA <=> 2-Methylbut-2-enoyl-CoA + H2O (R04204, EC 4.2.1.17). Catalysed by 3-hydroxyacyl-CoA dehydrogenase / enoyl-CoA hydratase / 3-hydroxybutyryl-CoA epimerase: RNZ41_01890; 3-hydroxyacyl-CoA dehydrogenase / enoyl-CoA hydratase / 3-hydroxybutyryl-CoA epimerase / enoyl-CoA isomerase: fadB (RNZ41_02190).
- (2S,3S)-3-Hydroxy-2-methylbutanoyl-CoA <=> 2-Methylacetoacetyl-CoA. (2S,3S)-3-Hydroxy-2-methylbutanoyl-CoA + NAD+ <=> 2-Methylacetoacetyl-CoA + NADH + H+ (R04203, EC 1.1.1.35). Catalysed by 3-hydroxyacyl-CoA dehydrogenase / enoyl-CoA hydratase / 3-hydroxybutyryl-CoA epimerase: RNZ41_01890; 3-hydroxyacyl-CoA dehydrogenase / enoyl-CoA hydratase / 3-hydroxybutyryl-CoA epimerase / enoyl-CoA isomerase: fadB.
- 2-Methylacetoacetyl-CoA => Propanoyl-CoA + Acetyl-CoA. Propanoyl-CoA + Acetyl-CoA <=> CoA + 2-Methylacetoacetyl-CoA (R00927, EC 2.3.1.16). Catalysed by acetyl-CoA acyltransferase: fadA (RNZ41_02195).
- Acetyl-CoA <=> Acetoacetyl-CoA. 2 Acetyl-CoA <=> CoA + Acetoacetyl-CoA (R00238, EC 2.3.1.16, 2.3.1.9). Catalysed by acetyl-CoA C-acetyltransferase: RNZ41_04690; acetyl-CoA acyltransferase: fadA.
- 2-Methylpropanoyl-CoA => 2-Methylprop-2-enoyl-CoA. 2-Methylpropanoyl-CoA + Acceptor <=> 2-Methylprop-2-enoyl-CoA + Reduced acceptor (R02661, EC 1.3.8.7). Catalysed by acyl-CoA dehydrogenase: RNZ41_06840.
- 2-Methylprop-2-enoyl-CoA => (S)-3-Hydroxyisobutyryl-CoA. 2-Methylprop-2-enoyl-CoA + H2O <=> (S)-3-Hydroxyisobutyryl-CoA (R04224, EC 4.2.1.17). Catalysed by 3-hydroxyacyl-CoA dehydrogenase / enoyl-CoA hydratase / 3-hydroxybutyryl-CoA epimerase: RNZ41_01890; 3-hydroxyacyl-CoA dehydrogenase / enoyl-CoA hydratase / 3-hydroxybutyryl-CoA epimerase / enoyl-CoA isomerase: fadB.
- (S)-3-Hydroxyisobutyrate <=> (S)-Methylmalonate semialdehyde. (S)-3-Hydroxyisobutyrate + NAD+ <=> (S)-Methylmalonate semialdehyde + NADH + H+ (R05066, EC 1.1.1.31). Catalysed by 3-hydroxyisobutyrate dehydrogenase: mmsB (RNZ41_06215).
- 3-Methylcrotonyl-CoA <=> 3-Hydroxyisovaleryl-CoA. 3-Hydroxyisovaleryl-CoA <=> 3-Methylcrotonyl-CoA + H2O (R04137, EC 4.2.1.17). Catalysed by 3-hydroxyacyl-CoA dehydrogenase / enoyl-CoA hydratase / 3-hydroxybutyryl-CoA epimerase: RNZ41_01890; 3-hydroxyacyl-CoA dehydrogenase / enoyl-CoA hydratase / 3-hydroxybutyryl-CoA epimerase / enoyl-CoA isomerase: fadB.
